One subsystem of Shewanella_baltica_S4_bc04_testmultiplegenomes (TheMEMOLab/SalmonMicrobialGenomeAtlas_SMGA), a genome-scale metabolic model of Shewanella baltica: 4 reactions and 7 genes.

reaction | equation | compartment | EC | gene rule | PMID
Propinol Adenylate:Coa Ligase (AMP-Forming) Ec:6.2.1.17 Ec:6.2.1.1 | Propinol adenylate + Coenzyme A <=> AMP + proton + Propanoyl-CoA | cytosol | - | Shewanella_baltica_S4_bc04__testmultiplegenomes.RAST.CDS.3471 or Shewanella_baltica_S4_bc04__testmultiplegenomes.RAST.CDS.3470 | -
ATP:(R)-Glycerate 3-Phosphotransferase Ec:2.7.1.31 | ATP + D-glycerate => 3-Phospho-D-glycerate + ADP + proton | cytosol | - | Shewanella_baltica_S4_bc04__testmultiplegenomes.RAST.CDS.3779 or Shewanella_baltica_S4_bc04__testmultiplegenomes.RAST.CDS.3778 or Shewanella_baltica_S4_bc04__testmultiplegenomes.RAST.CDS.3780 or Shewanella_baltica_S4_bc04__testmultiplegenomes.RAST.CDS.3336 | -
Isocitrate:NADP+ Oxidoreductase (Decarboxylating) Ec:1.1.1.42 | Isocitrate + Nicotinamide adenine dinucleotide phosphate <=> oxalatosuccinate(3-) + proton + Nicotinamide adenine dinucleotide phosphate - reduced | cytosol | 1.1.1.42 | Shewanella_baltica_S4_bc04__testmultiplegenomes.RAST.CDS.2578 | -
Oxalosuccinate:NADP+ Oxidoreductase (Decarboxylating) Ec:1.1.1.42 | oxalatosuccinate(3-) + proton => 2-Oxoglutarate + Carbon dioxide | cytosol | 1.1.1.42 | Shewanella_baltica_S4_bc04__testmultiplegenomes.RAST.CDS.2578 | -

Genes: Shewanella_baltica_S4_bc04__testmultiplegenomes.RAST.CDS.2578, Shewanella_baltica_S4_bc04__testmultiplegenomes.RAST.CDS.3471, Shewanella_baltica_S4_bc04__testmultiplegenomes.RAST.CDS.3470, Shewanella_baltica_S4_bc04__testmultiplegenomes.RAST.CDS.3779, Shewanella_baltica_S4_bc04__testmultiplegenomes.RAST.CDS.3778, Shewanella_baltica_S4_bc04__testmultiplegenomes.RAST.CDS.3780, Shewanella_baltica_S4_bc04__testmultiplegenomes.RAST.CDS.3336

Subsystem: Unassigned